prepared_model (Unsaif/metabolic_modelling_advancements): Valine, leucine and isoleucine degradation
Organism: Pseudomonas putida KT2440
10 reactions and 7 genes.
The model file names no subsystems; reactions are grouped by the subsystem or pathway that their identifiers have in BiGG, VMH, KEGG or MetaCyc, so a group may be only a fragment of its pathway.

reaction | equation | compartment | EC | gene rule | PMID
Methylcrotonoyl-CoA carboxylase | 3-Methylbut-2-enoyl-CoA + ATP + Bicarbonate → 3-Methylglutaconyl-CoA + ADP + H+ + Phosphate | cytosol | 6.4.1.4 | mccB [PP_4065] and mccA [PP_4067] | -
Methylglutaconyl-CoA hydratase | 3-Methylglutaconyl-CoA + H2O → Hydroxymethylglutaryl CoA | cytosol | 4.2.1.18 | liuC [PP_4066] | -
2-oxoisovalerate dehydrogenase (acylating; 4-methyl-2-oxopentaoate) | 4-Methyl-2-oxopentanoate + Coenzyme A + Nicotinamide adenine dinucleotide ⇌ CO2 + Isovaleryl-CoA + Nicotinamide adenine dinucleotide - reduced | cytosol | 1.2.1.25 | bkdAA [PP_4401] and bkdAB [PP_4402] and bkdB [PP_4403] and lpdV [PP_4404] | -
2-oxoisovalerate dehydrogenase (acylating; 3-methyl-2-oxobutanoate) | 3-Methyl-2-oxobutanoate + Coenzyme A + Nicotinamide adenine dinucleotide → CO2 + Isobutyryl-CoA + Nicotinamide adenine dinucleotide - reduced | cytosol | 1.2.1.25 | bkdAA [PP_4401] and bkdAB [PP_4402] and bkdB [PP_4403] and lpdV [PP_4404] | -
2-oxoisovalerate dehydrogenase (acylating; 3-methyl-2-oxopentanoate) | (S)-3-Methyl-2-oxopentanoate + Coenzyme A + Nicotinamide adenine dinucleotide → 2-Methylbutanoyl-CoA + CO2 + Nicotinamide adenine dinucleotide - reduced | cytosol | 1.2.1.25 | bkdAA [PP_4401] and bkdAB [PP_4402] and bkdB [PP_4403] and lpdV [PP_4404] | -
2-oxoisovalerate dehydrogenase (acylating; 3-methyl-2-oxopentanoate) | 2-Methylbutanoyl-CoA + Flavin adenine dinucleotide oxidized → Trans-2-Methylbut-2-enoyl-CoA + Flavin adenine dinucleotide reduced | cytosol | 1.3.99.3 | - | -
2 Methylprop 2 enoyl CoA  2 Methylbut 2 enoyl CoA | Trans-2-Methylbut-2-enoyl-CoA + H2O → (S)-3-Hydroxy-2-methylbutyryl-CoA | cytosol | 4.2.1.17 | - | -
3 hydroxyacyl CoA dehydrogenase  2 Methylacetoacetyl CoA | (S)-3-Hydroxy-2-methylbutyryl-CoA + Nicotinamide adenine dinucleotide ⇌ 2-Methyl-3-acetoacetyl-CoA + H+ + Nicotinamide adenine dinucleotide - reduced | cytosol | 1.1.1.35, 1.1.1.178 | - | -
2-Methylacetyl-CoA thiolase | 2-Methyl-3-acetoacetyl-CoA + Coenzyme A → Acetyl-CoA + Propanoyl-CoA | cytosol | 2.3.1.9, 2.3.1.16 | - | -
3-hydroxyacyl-CoA dehydratase (3-hydroxyisobutyryl-CoA) (mitochondria) | 2-Methylprop-2-enoyl-CoA + H2O → (S)-3-Hydroxyisobutyryl-CoA | cytosol | 4.2.1.17 | - | -